One subsystem of bin26_SPAdes_re-assembly_contigs.fa_assembly.RAST.mdl (vicru93/Community-scale-metabolic-modelling-in-AD), a genome-scale metabolic model of an organism or community that the file does not name: 16 reactions and 24 genes.
The model file names no subsystems; reactions are grouped by the subsystem or pathway that their identifiers have in BiGG, VMH, KEGG or MetaCyc, so a group may be only a fragment of its pathway.

1. Transport of succinate, extracellular, EC 2.A.56.-.-
   Succinate [extracellular space] + H+ [extracellular space] ⇌ Succinate [cytosol] + H+ [cytosol]
   Genes: bin26_SPAdes_re-assembly_contigs.fa_assembly.RAST.CDS.2077 and bin26_SPAdes_re-assembly_contigs.fa_assembly.RAST.CDS.2077_mRNA

2. Transport of thymidine, extracellular
   H+ [extracellular space] + Thymidine [extracellular space] ⇌ H+ [cytosol] + Thymidine [cytosol]
   Genes: bin26_SPAdes_re-assembly_contigs.fa_assembly.RAST.CDS.1758 and bin26_SPAdes_re-assembly_contigs.fa_assembly.RAST.CDS.2171 and bin26_SPAdes_re-assembly_contigs.fa_assembly.RAST.CDS.2171_mRNA and bin26_SPAdes_re-assembly_contigs.fa_assembly.RAST.CDS.1758_mRNA

3. Ammonia transport via diffusion
   NH3 [extracellular space] ⇌ NH3 [cytosol]
   Genes: bin26_SPAdes_re-assembly_contigs.fa_assembly.RAST.CDS.1749_mRNA and bin26_SPAdes_re-assembly_contigs.fa_assembly.RAST.CDS.1749

4. potassium irreversible transport via proton symporter, EC 2.A.37.-.-
   H+ [extracellular space] + K+ [extracellular space] ⇌ H+ [cytosol] + K+ [cytosol]
   Genes: (bin26_SPAdes_re-assembly_contigs.fa_assembly.RAST.CDS.1380_mRNA and bin26_SPAdes_re-assembly_contigs.fa_assembly.RAST.CDS.1380) or (bin26_SPAdes_re-assembly_contigs.fa_assembly.RAST.CDS.775_mRNA and bin26_SPAdes_re-assembly_contigs.fa_assembly.RAST.CDS.966 and bin26_SPAdes_re-assembly_contigs.fa_assembly.RAST.CDS.775 and bin26_SPAdes_re-assembly_contigs.fa_assembly.RAST.CDS.966_mRNA)

5. Proton sodium antiport
   H+ [cytosol] + Na+ [extracellular space] ⇌ H+ [extracellular space] + Na+ [cytosol]
   Genes: bin26_SPAdes_re-assembly_contigs.fa_assembly.RAST.CDS.1740 and bin26_SPAdes_re-assembly_contigs.fa_assembly.RAST.CDS.1448_mRNA and bin26_SPAdes_re-assembly_contigs.fa_assembly.RAST.CDS.1448 and bin26_SPAdes_re-assembly_contigs.fa_assembly.RAST.CDS.1740_mRNA

6. Cob(1)alamin transport via ABC system (periplasm), EC 3.6.3.33
   H2O [cytosol] + ATP [cytosol] + Cbl [extracellular space] → ADP [cytosol] + Phosphate [cytosol] + H+ [cytosol] + Cbl [cytosol]
   Genes: bin26_SPAdes_re-assembly_contigs.fa_assembly.RAST.CDS.730 and bin26_SPAdes_re-assembly_contigs.fa_assembly.RAST.CDS.730_mRNA and bin26_SPAdes_re-assembly_contigs.fa_assembly.RAST.CDS.2225_mRNA and bin26_SPAdes_re-assembly_contigs.fa_assembly.RAST.CDS.731 and bin26_SPAdes_re-assembly_contigs.fa_assembly.RAST.CDS.2225 and bin26_SPAdes_re-assembly_contigs.fa_assembly.RAST.CDS.731_mRNA

7. deoxyinosine transport in via proton symport (periplasm)
   H+ [extracellular space] + Deoxyinosine [extracellular space] ⇌ H+ [cytosol] + Deoxyinosine [cytosol]
   Genes: bin26_SPAdes_re-assembly_contigs.fa_assembly.RAST.CDS.1758 and bin26_SPAdes_re-assembly_contigs.fa_assembly.RAST.CDS.2171 and bin26_SPAdes_re-assembly_contigs.fa_assembly.RAST.CDS.2171_mRNA and bin26_SPAdes_re-assembly_contigs.fa_assembly.RAST.CDS.1758_mRNA

8. pyruvate reversible transport via proton symport
   Pyruvate [extracellular space] + H+ [extracellular space] ⇌ Pyruvate [cytosol] + H+ [cytosol]

9. H2Ot5
   H2O [extracellular space] ⇌ H2O [cytosol]

10. acetate reversible transport via proton symport, EC 2.A.1.13.-
   Acetate [extracellular space] + H+ [extracellular space] ⇌ Acetate [cytosol] + H+ [cytosol]

11. Methanol diffusion
   Methanol [extracellular space] ⇌ Methanol [cytosol]

12. h2s transport (periplasm)
   H2S [cytosol] ⇌ H2S [extracellular space]

13. sulfite transport via diffusion (extracellular to periplasm)
   Sulfite [cytosol] ⇌ Sulfite [extracellular space]

14. glycine transport in/out via proton symport, EC 2.A.3.1.-
   Glycine [extracellular space] + H+ [extracellular space] → Glycine [cytosol] + H+ [cytosol]

15. Transport of citrate, extracellular, EC 2.A.1.6.-
   H+ [extracellular space] + Citrate [extracellular space] → H+ [cytosol] + Citrate [cytosol]

16. GABA-specific permease
   H+ [extracellular space] + 5-Aminolevulinate [extracellular space] → H+ [cytosol] + 5-Aminolevulinate [cytosol]

Genes: bin26_SPAdes_re-assembly_contigs.fa_assembly.RAST.CDS.2077, bin26_SPAdes_re-assembly_contigs.fa_assembly.RAST.CDS.2077_mRNA, bin26_SPAdes_re-assembly_contigs.fa_assembly.RAST.CDS.1758, bin26_SPAdes_re-assembly_contigs.fa_assembly.RAST.CDS.2171, bin26_SPAdes_re-assembly_contigs.fa_assembly.RAST.CDS.2171_mRNA, bin26_SPAdes_re-assembly_contigs.fa_assembly.RAST.CDS.1758_mRNA, bin26_SPAdes_re-assembly_contigs.fa_assembly.RAST.CDS.1749_mRNA, bin26_SPAdes_re-assembly_contigs.fa_assembly.RAST.CDS.1749, bin26_SPAdes_re-assembly_contigs.fa_assembly.RAST.CDS.1380_mRNA, bin26_SPAdes_re-assembly_contigs.fa_assembly.RAST.CDS.1380, bin26_SPAdes_re-assembly_contigs.fa_assembly.RAST.CDS.775_mRNA, bin26_SPAdes_re-assembly_contigs.fa_assembly.RAST.CDS.966, bin26_SPAdes_re-assembly_contigs.fa_assembly.RAST.CDS.775, bin26_SPAdes_re-assembly_contigs.fa_assembly.RAST.CDS.966_mRNA, bin26_SPAdes_re-assembly_contigs.fa_assembly.RAST.CDS.1740, bin26_SPAdes_re-assembly_contigs.fa_assembly.RAST.CDS.1448_mRNA, bin26_SPAdes_re-assembly_contigs.fa_assembly.RAST.CDS.1448, bin26_SPAdes_re-assembly_contigs.fa_assembly.RAST.CDS.1740_mRNA, bin26_SPAdes_re-assembly_contigs.fa_assembly.RAST.CDS.730, bin26_SPAdes_re-assembly_contigs.fa_assembly.RAST.CDS.730_mRNA, bin26_SPAdes_re-assembly_contigs.fa_assembly.RAST.CDS.2225_mRNA, bin26_SPAdes_re-assembly_contigs.fa_assembly.RAST.CDS.731, bin26_SPAdes_re-assembly_contigs.fa_assembly.RAST.CDS.2225, bin26_SPAdes_re-assembly_contigs.fa_assembly.RAST.CDS.731_mRNA

Subsystem: Transport, extracellular